A KEGG organism pathway
Organism: Chlamydia pneumoniae LPCoLN (Prokaryotes > Bacteria > Chlamydiota > Chlamydia)
Derived from the reference map by orthology, which does not show that the pathway is active here.
Only part of this genome's gene assignments is listed here.

Reaction sequence 1:
1) ADP => dADP. dADP + Thioredoxin disulfide + H2O <=> Thioredoxin + ADP (R02017, EC 1.17.4.1). Catalysed by ribonucleoside-diphosphate reductase alpha chain: CPK_ORF00394, CPK_ORF00409; ribonucleoside-diphosphate reductase beta chain: CPK_ORF00395, CPK_ORF00410.
2) dADP <=> dATP. ATP + dADP <=> ADP + dATP (R01137, EC 2.7.4.6). Catalysed by nucleoside-diphosphate kinase: ndk (CPK_ORF00018).
3) New starting compound: GDP => dGDP. dGDP + Thioredoxin disulfide + H2O <=> GDP + Thioredoxin (R02019, EC 1.17.4.1). Catalysed by ribonucleoside-diphosphate reductase alpha chain: CPK_ORF00394, CPK_ORF00409; ribonucleoside-diphosphate reductase beta chain: CPK_ORF00395, CPK_ORF00410.
4) dGDP <=> dGTP. ATP + dGDP <=> ADP + dGTP (R01857, EC 2.7.4.6). Catalysed by nucleoside-diphosphate kinase: ndk.
5) New starting compound: CDP => dCDP. dCDP + Thioredoxin disulfide + H2O <=> Thioredoxin + CDP (R02024, EC 1.17.4.1). Catalysed by ribonucleoside-diphosphate reductase alpha chain: CPK_ORF00394, CPK_ORF00409; ribonucleoside-diphosphate reductase beta chain: CPK_ORF00395, CPK_ORF00410.
6) dCDP <=> dCTP. ATP + dCDP <=> ADP + dCTP (R02326, EC 2.7.4.6). Catalysed by nucleoside-diphosphate kinase: ndk.
7) New starting compound: UDP <=> dUDP. dUDP + Thioredoxin disulfide + H2O <=> Thioredoxin + UDP (R02018, EC 1.17.4.1). Catalysed by ribonucleoside-diphosphate reductase alpha chain: CPK_ORF00394, CPK_ORF00409; ribonucleoside-diphosphate reductase beta chain: CPK_ORF00395, CPK_ORF00410.
8) dUDP <=> dUTP. ATP + dUDP <=> ADP + dUTP (R02331, EC 2.7.4.6). Catalysed by nucleoside-diphosphate kinase: ndk.

Reaction sequence 2:
1) UMP <=> UDP. ATP + UMP <=> ADP + UDP (R00158, EC 2.7.4.22). Catalysed by uridylate kinase: pyrH (CPK_ORF00102).
2) UDP <=> UTP. ATP + UDP <=> ADP + UTP (R00156, EC 2.7.4.6). Catalysed by nucleoside-diphosphate kinase: ndk.
3) UTP => CTP. ATP + UTP + Ammonia <=> ADP + Orthophosphate + CTP (R00571, EC 6.3.4.2). Catalysed by CTP synthase: pyrG (CPK_ORF00745). Alternatively: ATP + UTP + L-Glutamine + H2O <=> ADP + Orthophosphate + CTP + L-Glutamate (R00573, EC 6.3.4.2). Catalysed by CTP synthase: pyrG.
4) CTP <=> CDP. ATP + CDP <=> ADP + CTP (R00570, EC 2.7.4.6). Catalysed by nucleoside-diphosphate kinase: ndk.

Reaction sequence 3 (genes listed for only part of it):
1) UDP <=> dUDP. Reaction R02018 (CPK_ORF00394, CPK_ORF00409, CPK_ORF00395, CPK_ORF00410), as in step 7 of reaction sequence 1.
2) dUDP <=> dUTP. Reaction R02331 (ndk), as in step 8 of reaction sequence 1.
3) dUTP => dUMP. dUTP + H2O <=> dUMP + Diphosphate (R02100, EC 3.6.1.23). Catalysed by dUTP diphosphatase: dut (CPK_ORF00563).
4) dUMP => dTMP. Reaction R02101 or R06613.
5) dTMP => dTDP. ATP + dTMP <=> ADP + dTDP (R02094, EC 2.7.4.9). Catalysed by dTMP kinase: tmk (CPK_ORF00781).
6) dTDP <=> dTTP. ATP + dTDP <=> ADP + dTTP (R02093, EC 2.7.4.6). Catalysed by nucleoside-diphosphate kinase: ndk.

Reaction sequence 4 (genes listed for only part of it):
1) AMP => IMP. Reaction R00181.
2) IMP => Inosine. IMP + H2O <=> Inosine + Orthophosphate (R01126, EC 3.1.3.5). Catalysed by 5'/3'-nucleotidase: surE (CPK_ORF00771).
3) From the substrate of step 1: AMP => Adenosine. AMP + H2O <=> Adenosine + Orthophosphate (R00183, EC 3.1.3.5). Catalysed by 5'/3'-nucleotidase: surE.
4) Adenosine => Inosine. Adenosine + H2O <=> Inosine + Ammonia (R01560, EC 3.5.4.4). Catalysed by purine-nucleoside/S-methyl-5'-thioadenosine phosphorylase / adenosine deaminase: CPK_ORF00884.
5) Inosine <=> Hypoxanthine. Inosine + Orthophosphate <=> Hypoxanthine + alpha-D-Ribose 1-phosphate (R01863, EC 2.4.2.1). Catalysed by purine-nucleoside/S-methyl-5'-thioadenosine phosphorylase / adenosine deaminase: CPK_ORF00884.
6) Hypoxanthine => Xanthine. Reaction R01768 or R01769.
7) Xanthine => Urate. Reaction R02103 or R02107.

Reaction sequence 5 (genes listed for only part of it):
1) IMP => N6-(1,2-Dicarboxyethyl)-AMP. Reaction R01135.
2) N6-(1,2-Dicarboxyethyl)-AMP => AMP. Reaction R01083.
3) AMP <=> ADP. ATP + AMP <=> 2 ADP (R00127, EC 2.7.4.3). Catalysed by adenylate kinase: adk (CPK_ORF00755).
4) ADP <=> ATP. ATP + NDP <=> ADP + Nucleoside triphosphate (R00331, EC 2.7.4.6). Catalysed by nucleoside-diphosphate kinase: ndk.

Reaction sequence 6 (genes listed for only part of it):
1) IMP => Xanthosine 5'-phosphate. Reaction R01130.
2) Xanthosine 5'-phosphate => GMP. Reaction R01230 or R01231.
3) GMP <=> GDP. ATP + GMP <=> ADP + GDP (R00332, EC 2.7.4.8). Catalysed by guanylate kinase: gmk (CPK_ORF00632).
4) GDP <=> GTP. ATP + GDP <=> ADP + GTP (R00330, EC 2.7.4.6). Catalysed by nucleoside-diphosphate kinase: ndk.

Reaction sequence 7 (genes listed for only part of it):
1) GMP => Guanosine. GMP + H2O <=> Guanosine + Orthophosphate (R01227, EC 3.1.3.5). Catalysed by 5'/3'-nucleotidase: surE.
2) Guanosine <=> Guanine. Guanosine + Orthophosphate <=> Guanine + alpha-D-Ribose 1-phosphate (R02147, EC 2.4.2.1). Catalysed by purine-nucleoside/S-methyl-5'-thioadenosine phosphorylase / adenosine deaminase: CPK_ORF00884.
3) Guanine => Xanthine. Reaction R01676.
4) Xanthine => Urate. Reaction R02103 or R02107.

Further reactions:
  AMP => Adenine. AMP + H2O <=> Adenine + D-Ribose 5-phosphate (R00182, EC 3.2.2.4). Catalysed by AMP nucleosidase: CPK_ORF00305.
  dGMP => Deoxyguanosine. dGMP + H2O <=> Deoxyguanosine + Orthophosphate (R01968, EC 3.1.3.5). Catalysed by 5'/3'-nucleotidase: surE.
  dGMP <=> dGDP. ATP + dGMP <=> ADP + dGDP (R02090, EC 2.7.4.8). Catalysed by guanylate kinase: gmk.
  UMP => Uridine. UMP + H2O <=> Uridine + Orthophosphate (R00963, EC 3.1.3.5). Catalysed by 5'/3'-nucleotidase: surE.
  Uridine => UMP. ATP + Uridine <=> ADP + UMP (R00964, EC 2.7.1.48). Catalysed by uridine kinase: udk (CPK_ORF00141).
  Uridine => UMP. GTP + Uridine <=> GDP + UMP (R00968, EC 2.7.1.48). Catalysed by uridine kinase: udk.
  CMP => Cytidine. CMP + H2O <=> Cytidine + Orthophosphate (R00511, EC 3.1.3.5). Catalysed by 5'/3'-nucleotidase: surE.
  Cytidine => CMP. ATP + Cytidine <=> ADP + CMP (R00513, EC 2.7.1.48). Catalysed by uridine kinase: udk.
  CMP <=> CDP. ATP + CMP <=> ADP + CDP (R00512, EC 2.7.4.25). Catalysed by CMP/dCMP kinase: cmk (CPK_ORF01085).
  Cytidine => CMP. GTP + Cytidine <=> GDP + CMP (R00517, EC 2.7.1.48). Catalysed by uridine kinase: udk.
  dUMP => dUDP. ATP + dUMP <=> ADP + dUDP (R02098, EC 2.7.4.9). Catalysed by dTMP kinase: tmk.
  dUMP => Deoxyuridine. dUMP + H2O <=> Deoxyuridine + Orthophosphate (R02102, EC 3.1.3.5). Catalysed by 5'/3'-nucleotidase: surE.
  dCMP => Deoxycytidine. dCMP + H2O <=> Deoxycytidine + Orthophosphate (R01664, EC 3.1.3.5). Catalysed by 5'/3'-nucleotidase: surE.
  dCMP <=> dCDP. ATP + dCMP <=> ADP + dCDP (R01665, EC 2.7.4.25). Catalysed by CMP/dCMP kinase: cmk.
  dCTP => dUTP. dCTP + H2O <=> dUTP + Ammonia (R02325, EC 3.5.4.13). Catalysed by dCTP deaminase: dcd (CPK_ORF00902).
  dTMP => Thymidine. dTMP + H2O <=> Thymidine + Orthophosphate (R01569, EC 3.1.3.5). Catalysed by 5'/3'-nucleotidase: surE.
  dTTP => dTMP. dTTP + H2O <=> dTMP + Diphosphate (R11323, EC 3.6.1.-). Catalysed by nucleoside triphosphate pyrophosphatase: maf (CPK_ORF00523).
  Adenosine <=> Adenine. Adenosine + Orthophosphate <=> Adenine + alpha-D-Ribose 1-phosphate (R01561, EC 2.4.2.1). Catalysed by purine-nucleoside/S-methyl-5'-thioadenosine phosphorylase / adenosine deaminase: CPK_ORF00884.
  Xanthosine 5'-phosphate => Xanthosine. Xanthosine 5'-phosphate + H2O <=> Xanthosine + Orthophosphate (R02719, EC 3.1.3.5). Catalysed by 5'/3'-nucleotidase: surE.
  UTP => UMP. UTP + H2O <=> UMP + Diphosphate (R00662, EC 3.6.1.-). Catalysed by nucleoside triphosphate pyrophosphatase: maf.
  CTP => CMP. CTP + H2O <=> CMP + Diphosphate (R00515, EC 3.6.1.-). Catalysed by nucleoside triphosphate pyrophosphatase: maf.
  XTP => Xanthosine 5'-phosphate. XTP + H2O <=> Xanthosine 5'-phosphate + Diphosphate (R02720, EC 3.6.1.66). Catalysed by XTP/dITP diphosphohydrolase: rdgB (CPK_ORF00180).
  dIDP <=> dITP. ATP + dIDP <=> ADP + dITP (R03530, EC 2.7.4.6). Catalysed by nucleoside-diphosphate kinase: ndk.
  dITP => 2'-Deoxyinosine 5'-phosphate. dITP + H2O <=> 2'-Deoxyinosine 5'-phosphate + Diphosphate (R03531, EC 3.6.1.66). Catalysed by XTP/dITP diphosphohydrolase: rdgB.
  2'-Deoxyinosine 5'-phosphate => Deoxyinosine. 2'-Deoxyinosine 5'-phosphate + H2O <=> Deoxyinosine + Orthophosphate (R12958, EC 3.1.3.5). Catalysed by 5'/3'-nucleotidase: surE.
  IDP <=> ITP. ATP + IDP <=> ADP + ITP (R00722, EC 2.7.4.6). Catalysed by nucleoside-diphosphate kinase: ndk.
  dAMP <=> dADP. ATP + dAMP <=> ADP + dADP (R01547, EC 2.7.4.3). Catalysed by adenylate kinase: adk.
  dAMP => Deoxyadenosine. dAMP + H2O <=> Deoxyadenosine + Orthophosphate (R02088, EC 3.1.3.5). Catalysed by 5'/3'-nucleotidase: surE.

The pathway described above: Nucleotide metabolism - Chlamydia pneumoniae LPCoLN
KEGG pathway clp01232
Class: Pathway map

Modules complete in this genome:
  Pyrimidine ribonucleotide biosynthesis, UMP => UDP/UTP,CDP/CTP (M00052)
  Deoxyribonucleotide biosynthesis, ADP/GDP/CDP/UDP => dATP/dGTP/dCTP/dUTP (M00053)
